One subsystem of BiGG (Jingyi-Cai/OptME), a genome-scale metabolic model of an organism or community that the file does not name: 5 reactions.
The model file names no subsystems; reactions are grouped by the subsystem or pathway that their identifiers have in BiGG, VMH, KEGG or MetaCyc, so a group may be only a fragment of its pathway.

1. Episterol desaturase
   Episterol + H+ + NADPH + O2 → 5-Dehydroepisterol + 2 H2O + NADP+  (cytosol)

2. Dehydroepisterol desaturase (C-22 sterol desaturase)
   5-Dehydroepisterol + NADP+ → Ergosta 5 7 22 24 28 tetraen 3beta ol + H+ + NADPH  (cytosol)

3. 5,7,22,24(28)-Ergostatetraenol reductase (delta24(24(1))-sterol reductase)
   Ergosta 5 7 22 24 28 tetraen 3beta ol + H+ + NADPH → Ergosterol + NADP+  (cytosol)

4. Brassicasterol synthesis
   Ergosterol + H+ + NADPH → Brassicasterol + NADP+  (cytosol)

5. Methylenecycloartenol oxidase
   3 H+ + 24-Methylenecycloartanol + 3 NADPH + 3 O2 → CO2 + Cycloeucalenol + 4 H2O + 3 NADP+  (cytosol)

Subsystem: Biosynthesis of steroids: Steroid synthesis